One subsystem of Serratia_liquefaciens_S38_bc38_testmultiplegenomes (TheMEMOLab/SalmonMicrobialGenomeAtlas_SMGA), a genome-scale metabolic model of Serratia liquefaciens: 38 reactions and 58 genes.
The model file names no subsystems; reactions are grouped by the subsystem or pathway that their identifiers have in BiGG, VMH, KEGG or MetaCyc, so a group may be only a fragment of its pathway.

reaction | equation | compartment | EC | gene rule | PMID
urea 1 carboxylate amidohydrolase | H2O + 3 H+ + Allophanate → 2 CO2 + 2 Ammonium | cytosol | 3.5.1.54 | Serratia_liquefaciens_S38_bc38__testmultiplegenomes.RAST.CDS.1597 or (Serratia_liquefaciens_S38_bc38__testmultiplegenomes.RAST.CDS.1781 and Serratia_liquefaciens_S38_bc38__testmultiplegenomes.RAST.CDS.1780) | -
L Arginine amidinohydrolase | H2O + L-Arginine → Urea + Ornithine | cytosol | 3.5.3.1 | Serratia_liquefaciens_S38_bc38__testmultiplegenomes.RAST.CDS.3252 | -
N2 Acetyl L ornithine amidohydrolase | H2O + N2-Acetyl-L-ornithine ⇌ Acetate + Ornithine | cytosol | 3.5.1.14, 3.5.1.16 | Serratia_liquefaciens_S38_bc38__testmultiplegenomes.RAST.CDS.3176 | -
N acetyl L citrulline amidohydrolase | H2O + Naccitr_L ⇌ Acetate + L-Citrulline | cytosol | 3.5.1.16 | Serratia_liquefaciens_S38_bc38__testmultiplegenomes.RAST.CDS.3176 | -
L ornithine carboxy lyase putrescine forming | H+ + Ornithine → CO2 + Putrescine | cytosol | 4.1.1.17 | Serratia_liquefaciens_S38_bc38__testmultiplegenomes.RAST.CDS.2592 or Serratia_liquefaciens_S38_bc38__testmultiplegenomes.RAST.CDS.3805 | -
glutamate putrescine ligase | ATP + L-Glutamate + Putrescine → H+ + ADP + Phosphate + Gamma-glutamyl-putrescine | cytosol | 6.3.1.11 | Serratia_liquefaciens_S38_bc38__testmultiplegenomes.RAST.CDS.4671 or Serratia_liquefaciens_S38_bc38__testmultiplegenomes.RAST.CDS.841 | -
L ornithine ammonia lyase cyclizing L proline forming | Ornithine → Ammonium + L-Proline | cytosol | 4.3.1.12 | Serratia_liquefaciens_S38_bc38__testmultiplegenomes.RAST.CDS.4952 or Serratia_liquefaciens_S38_bc38__testmultiplegenomes.RAST.CDS.2984 | -
L Proline NAD plus 5 oxidoreductase | Nicotinamide adenine dinucleotide + L-Proline ⇌ 2 H+ + Nicotinamide adenine dinucleotide - reduced + 1-Pyrroline-5-carboxylate | cytosol | 1.5.1.2 | Serratia_liquefaciens_S38_bc38__testmultiplegenomes.RAST.CDS.3818 | -
L Proline NADP plus 5 oxidoreductase | Nicotinamide adenine dinucleotide phosphate + L-Proline ⇌ 2 H+ + Nicotinamide adenine dinucleotide phosphate - reduced + 1-Pyrroline-5-carboxylate | cytosol | 1.5.1.2 | Serratia_liquefaciens_S38_bc38__testmultiplegenomes.RAST.CDS.3818 | -
Proline dehydrogenase | Flavin adenine dinucleotide oxidized + L-Proline ⇌ Flavin adenine dinucleotide reduced + 1-Pyrroline-5-carboxylate | cytosol | 1.5.99.8 | Serratia_liquefaciens_S38_bc38__testmultiplegenomes.RAST.CDS.5022 | -
Carbamoyl phosphate L ornithine carbamoyltransferase | Carbamoyl phosphate + Ornithine → H+ + Phosphate + L-Citrulline | cytosol | 2.1.3.3 | Serratia_liquefaciens_S38_bc38__testmultiplegenomes.RAST.CDS.2543 | -
4 Guanidinobutanoate amidinohydrolase | H2O + 4gubut ⇌ Urea + 4-Aminobutanoate | cytosol | 3.5.3.7 | Serratia_liquefaciens_S38_bc38__testmultiplegenomes.RAST.CDS.1377 | -
4 Glutamylaminobutanoate amidohydrolase | H2O + Gamma-glutamyl-gamma aminobutyric acid ⇌ L-Glutamate + 4-Aminobutanoate | cytosol | 3.5.1.94 | Serratia_liquefaciens_S38_bc38__testmultiplegenomes.RAST.CDS.842 | -
ATP L glutamate 5 phosphotransferase | ATP + L-Glutamate → ADP + L-Glutamate 5-phosphate | cytosol | 2.7.2.11 | Serratia_liquefaciens_S38_bc38__testmultiplegenomes.RAST.CDS.2121 | -
L glutamate 5 semialdehyde NADP plus 5 oxidoreductase phosphorylating | H+ + Nicotinamide adenine dinucleotide phosphate - reduced + L-Glutamate 5-phosphate → Phosphate + Nicotinamide adenine dinucleotide phosphate + L-Glutamate 5-semialdehyde | cytosol | 1.2.1.41 | Serratia_liquefaciens_S38_bc38__testmultiplegenomes.RAST.CDS.2120 | -
L Glutamate 5 semialdehyde NAD plus oxidoreductase | H2O + Nicotinamide adenine dinucleotide + L-Glutamate 5-semialdehyde → 2 H+ + Nicotinamide adenine dinucleotide - reduced + L-Glutamate | cytosol | 1.2.1.88, 1.5.1.12 | Serratia_liquefaciens_S38_bc38__testmultiplegenomes.RAST.CDS.5022 | -
acetyl CoA L glutamate N acetyltransferase | L-Glutamate + Acetyl-CoA → H+ + Coenzyme A + N-Acetyl-L-glutamate | cytosol | 2.3.1.1 | Serratia_liquefaciens_S38_bc38__testmultiplegenomes.RAST.CDS.4044 or (Serratia_liquefaciens_S38_bc38__testmultiplegenomes.RAST.CDS.2072 or Serratia_liquefaciens_S38_bc38__testmultiplegenomes.RAST.CDS.4156 or Serratia_liquefaciens_S38_bc38__testmultiplegenomes.RAST.CDS.1852 or Serratia_liquefaciens_S38_bc38__testmultiplegenomes.RAST.CDS.3306 or Serratia_liquefaciens_S38_bc38__testmultiplegenomes.RAST.CDS.1585 or Serratia_liquefaciens_S38_bc38__testmultiplegenomes.RAST.CDS.1550 or Serratia_liquefaciens_S38_bc38__testmultiplegenomes.RAST.CDS.1678 or Serratia_liquefaciens_S38_bc38__testmultiplegenomes.RAST.CDS.2745 or Serratia_liquefaciens_S38_bc38__testmultiplegenomes.RAST.CDS.1671 or Serratia_liquefaciens_S38_bc38__testmultiplegenomes.RAST.CDS.1504 or Serratia_liquefaciens_S38_bc38__testmultiplegenomes.RAST.CDS.4019 or Serratia_liquefaciens_S38_bc38__testmultiplegenomes.RAST.CDS.2081 or Serratia_liquefaciens_S38_bc38__testmultiplegenomes.RAST.CDS.4365) | -
ATP N acetyl L glutamate 5 phosphotransferase | ATP + N-Acetyl-L-glutamate ⇌ ADP + N-Acetyl-L-glutamyl 5-phosphate | cytosol | 2.7.2.8 | Serratia_liquefaciens_S38_bc38__testmultiplegenomes.RAST.CDS.3178 | -
N acetyl L glutamate 5 semialdehyde NADP plus 5 oxidoreductase phosphrylating | H+ + Nicotinamide adenine dinucleotide phosphate - reduced + N-Acetyl-L-glutamyl 5-phosphate → Phosphate + Nicotinamide adenine dinucleotide phosphate + N-Acetyl-L-glutamate 5-semialdehyde | cytosol | 1.2.1.38 | Serratia_liquefaciens_S38_bc38__testmultiplegenomes.RAST.CDS.3177 | -
N2 Acetyl L ornithine 2 oxoglutarate aminotransferase | 2-Oxoglutarate + N2-Acetyl-L-ornithine ⇌ L-Glutamate + N-Acetyl-L-glutamate 5-semialdehyde | cytosol | 2.6.1.11 | Serratia_liquefaciens_S38_bc38__testmultiplegenomes.RAST.CDS.3361 or Serratia_liquefaciens_S38_bc38__testmultiplegenomes.RAST.CDS.3360 | -
N succinyl L glutamate amidohydrolase | H2O + N2-Succinyl-L-glutamate ⇌ L-Glutamate + Succinate | cytosol | 3.5.1.96 | Serratia_liquefaciens_S38_bc38__testmultiplegenomes.RAST.CDS.5 | -
N2 succinyl L ornithine 2 oxoglutarate 5 aminotransferase | 2-Oxoglutarate + N2-Succinyl-L-ornithine ⇌ L-Glutamate + N2-Succinyl-L-glutamate 5-semialdehyde | cytosol | 2.6.1.13, 2.6.1.81 | Serratia_liquefaciens_S38_bc38__testmultiplegenomes.RAST.CDS.1 | -
N succinyl L glutamate 5 semialdehyde NAD plus oxidoreductase | H2O + Nicotinamide adenine dinucleotide + N2-Succinyl-L-glutamate 5-semialdehyde → 2 H+ + Nicotinamide adenine dinucleotide - reduced + N2-Succinyl-L-glutamate | cytosol | 1.2.1.-, 1.2.1.71 | Serratia_liquefaciens_S38_bc38__testmultiplegenomes.RAST.CDS.3 | -
R03314 | L-Glutamate 5-semialdehyde → H2O + H+ + 1-Pyrroline-5-carboxylate | cytosol | - | unknown gene | -
L arginine carboxy lyase agmatine forming | H+ + L-Arginine → CO2 + Agmatine | cytosol | 4.1.1.19 | Serratia_liquefaciens_S38_bc38__testmultiplegenomes.RAST.CDS.3871 | -
Agmatine amidinohydrolase | H2O + Agmatine → Urea + Putrescine | cytosol | 3.5.3.11 | Serratia_liquefaciens_S38_bc38__testmultiplegenomes.RAST.CDS.3872 | -
succinyl CoA L arginine N2 succinyltransferase | Succinyl-CoA + L-Arginine → H+ + Coenzyme A + N2-Succinyl-L-arginine | cytosol | 2.3.1.109 | Serratia_liquefaciens_S38_bc38__testmultiplegenomes.RAST.CDS.2 | -
N2 succinyl L arginine iminohydrolase decarboxylating | 2 H2O + 2 H+ + N2-Succinyl-L-arginine → CO2 + 2 Ammonium + N2-Succinyl-L-ornithine | cytosol | 2.6.1.69, 3.5.3.23 | Serratia_liquefaciens_S38_bc38__testmultiplegenomes.RAST.CDS.4 | -
4 Aminobutyraldehyde NAD plus oxidoreductase | H2O + Nicotinamide adenine dinucleotide phosphate + 4-Aminobutanal → 2 H+ + Nicotinamide adenine dinucleotide phosphate - reduced + 4-Aminobutanoate | cytosol | 1.2.1.3 | Serratia_liquefaciens_S38_bc38__testmultiplegenomes.RAST.CDS.467 or Serratia_liquefaciens_S38_bc38__testmultiplegenomes.RAST.CDS.493 or Serratia_liquefaciens_S38_bc38__testmultiplegenomes.RAST.CDS.3887 or Serratia_liquefaciens_S38_bc38__testmultiplegenomes.RAST.CDS.382 or Serratia_liquefaciens_S38_bc38__testmultiplegenomes.RAST.CDS.458 or Serratia_liquefaciens_S38_bc38__testmultiplegenomes.RAST.CDS.492 | -
1 Pyrroline 4 hydroxy 2 carboxylate aminohydrolase decyclizing | Ammonium + 2 5 Dioxopentanoate → H2O + H+ + 1p4h2cbxl | cytosol | 3.5.4.22 | Serratia_liquefaciens_S38_bc38__testmultiplegenomes.RAST.CDS.1127 | -
4 aminobutanal NAD plus 1 oxidoreductase | H2O + Nicotinamide adenine dinucleotide + 4-Aminobutanal → 2 H+ + Nicotinamide adenine dinucleotide - reduced + 4-Aminobutanoate | cytosol | 1.2.1.-, 1.2.1.19, 1.2.1.3 | (Serratia_liquefaciens_S38_bc38__testmultiplegenomes.RAST.CDS.493 or Serratia_liquefaciens_S38_bc38__testmultiplegenomes.RAST.CDS.467 or Serratia_liquefaciens_S38_bc38__testmultiplegenomes.RAST.CDS.492 or Serratia_liquefaciens_S38_bc38__testmultiplegenomes.RAST.CDS.458 or Serratia_liquefaciens_S38_bc38__testmultiplegenomes.RAST.CDS.382 or Serratia_liquefaciens_S38_bc38__testmultiplegenomes.RAST.CDS.3887) or (Serratia_liquefaciens_S38_bc38__testmultiplegenomes.RAST.CDS.4206 or Serratia_liquefaciens_S38_bc38__testmultiplegenomes.RAST.CDS.4211) | -
D Proline oxygen oxidoreductase | O2 + D-Proline → H+ + Hydrogen peroxide + 1-Pyrroline-2-carboxylate | cytosol | 1.4.3.3 | Serratia_liquefaciens_S38_bc38__testmultiplegenomes.RAST.CDS.1124 | -
Creatinine iminohydrolase | H2O + H+ + Creatinine ⇌ Ammonium + methhydntn | cytosol | 3.5.4.1, 3.5.4.21 | Serratia_liquefaciens_S38_bc38__testmultiplegenomes.RAST.CDS.3349 | -
4 Guanidinobutanamide amidohydrolase | H2O + 4 Guanidinobutanamide → Ammonium + 4gubut | cytosol | 3.5.1.4 | Serratia_liquefaciens_S38_bc38__testmultiplegenomes.RAST.CDS.2147 or Serratia_liquefaciens_S38_bc38__testmultiplegenomes.RAST.CDS.929 | -
trans 4 Hydroxy L proline 2 epimerase | Trans 4 Hydroxy L proline ⇌ 4hpro_D | cytosol | 5.1.1.8 | Serratia_liquefaciens_S38_bc38__testmultiplegenomes.RAST.CDS.1125 | -
cis 4 Hydroxy D proline oxygen oxidoreductase deaminating | O2 + 4hpro_D → H+ + Hydrogen peroxide + 1p4h2cbxl | cytosol | 1.4.3.3 | Serratia_liquefaciens_S38_bc38__testmultiplegenomes.RAST.CDS.1124 | -
R07417 | H2O + Nicotinamide adenine dinucleotide + Gamma-glutamyl-gamma-butyraldehyde → 2 H+ + Nicotinamide adenine dinucleotide - reduced + Gamma-glutamyl-gamma aminobutyric acid | cytosol | 1.2.1.- | Serratia_liquefaciens_S38_bc38__testmultiplegenomes.RAST.CDS.844 | -
R07418 | H2O + Nicotinamide adenine dinucleotide phosphate + Gamma-glutamyl-gamma-butyraldehyde → 2 H+ + Nicotinamide adenine dinucleotide phosphate - reduced + Gamma-glutamyl-gamma aminobutyric acid | cytosol | 1.2.1.- | Serratia_liquefaciens_S38_bc38__testmultiplegenomes.RAST.CDS.844 | -

Subsystem: Arginine and proline metabolism